NAD/NADP-NADH/NADPH cytosolic interconversion (yeast) in [Clostridium] innocuum
Subsystem of I46 (AGStecher/OMM12-Resource), a genome-scale metabolic model of [Clostridium] innocuum. It holds 4 reactions and 2 genes.

1. ATP:NADH 2'-phosphotransferase, EC 2.7.1.86, 2.7.1.96
   ATP + NADH => H+ + ADP + NADPH  (cytosol)
   Genes: QQR24420_1

2. D-glucose-6-phosphate:NADP+ 1-oxidoreductase, EC 1.1.1.49
   NADP + D-glucose-6-phosphate <=> H+ + NADPH + 6-phospho-D-glucono-1-5-lactone  (cytosol)
   Genes: QQR25506_1

3. beta-D-Glucose-6-phosphate:NADP+ 1-oxoreductase, EC 1.1.1.49
   NADP + beta-D-Glucose 6-phosphate <=> H+ + NADPH + 6-phospho-D-glucono-1-5-lactone  (cytosol)
   Genes: QQR25506_1

4. D-glucose-6-phosphate:NADP+ 1-oxidoreductase, EC 1.1.1.49
   NADP + 6-O-phosphonato-alpha-D-glucopyranose <=> H+ + NADPH + 6-phospho-D-glucono-1-5-lactone  (cytosol)
   Genes: QQR25506_1

Genes: QQR24420_1, QQR25506_1